Glycerophospholipid metabolism in Escherichia fergusonii ECD227 (part 2 of 2)
Subsystem of AGORA2 Escherichia fergusonii ECD227, a genome-scale metabolic model of Escherichia fergusonii ECD227, version 2.01. It holds 191 reactions and 27 genes.

101. anteisoheptadecanoyl-CDPdiacylglycerolsn-glycerol-3-phosphate 3-phosphatidyltransferase (PGSAAI17), EC 2.7.8.5
   CDP-1,2-dianteisoheptadecanoylglycerol (14-methyl-hexadecanoyl, anteiso-C17) + Glycerol 3-phosphate → CMP + H+ + Phosphatidylglycerophosphate (14-methyl-hexadecanoyl, anteiso-C17)  (cytosol)
   Genes: ECD227_RS15510

102. anteisoheptadecanoyl-Phosphatidylglycerophosphate phosphohydrolase (PGPPAI17), EC 3.1.3.27
   H2O + Phosphatidylglycerophosphate (14-methyl-hexadecanoyl, anteiso-C17) → Phosphatidylglycerol (14-methyl-hexadecanoyl, anteiso-C17) + phosphate  (cytosol)
   Genes: ECD227_RS09045 or ECD227_RS13190

103. anteisoheptadecanoyl-CDPdiacylglycerol-serine O-phosphatidyltransferase (PSSAAI17), EC 2.7.8.8
   CDP-1,2-dianteisoheptadecanoylglycerol (14-methyl-hexadecanoyl, anteiso-C17) + L-serine → CMP + H+ + Phosphatidylserine (14-methyl-hexadecanoyl, anteiso-C17)  (cytosol)
   Genes: ECD227_RS18550

104. anteisoheptadecanoyl-phosphatidylserine decarboxylase (PSDAI17), EC 4.1.1.65
   H+ + Phosphatidylserine (14-methyl-hexadecanoyl, anteiso-C17) → CO2 + Phosphatidylethanolamine (14-methyl-hexadecanoyl, anteiso-C17)  (cytosol)
   Genes: ECD227_RS02230

105. isotetradecanoyl-glycerol-3-phosphate O-acyltransferase (G3PATI14), EC 2.3.1.15
   Glycerol 3-phosphate + H+ + fa1coa,Iso-C14:0 CoA Isotetradecanoyl-CoA → 1-isotetradecanoyl-sn-glycerol 3-phosphate (12-methyl-tridecanoyl, iso-C14) + CoA  (cytosol)
   Genes: ECD227_RS02590 or (ECD227_RS07490 and ECD227_RS12435)

106. isotetradecanoyl-1-acylglycerol-3-phosphate O-acyltransferase (ACOAAGPATI14), EC 2.3.1.51
   1-isotetradecanoyl-sn-glycerol 3-phosphate (12-methyl-tridecanoyl, iso-C14) + fa1coa,Iso-C14:0 CoA Isotetradecanoyl-CoA → CoA + H+ + 1,2-diisotetradecanoyl-sn-glycerol 3-phosphate (12-methyl-tridecanoyl, iso-C14)  (cytosol)
   Genes: ECD227_RS07685

107. isotetradecanoyl-phosphatidate cytidylyltransferase (DASYNI14), EC 2.7.7.41
   CTP + H+ + 1,2-diisotetradecanoyl-sn-glycerol 3-phosphate (12-methyl-tridecanoyl, iso-C14) → CDP-1,2-diisotetradecanoylglycerol (12-methyl-tridecanoyl, iso-C14) + Diphosphate  (cytosol)
   Genes: ECD227_RS19680

108. isotetradecanoyl-CDPdiacylglycerolsn-glycerol-3-phosphate 3-phosphatidyltransferase (PGSAI14), EC 2.7.8.5
   CDP-1,2-diisotetradecanoylglycerol (12-methyl-tridecanoyl, iso-C14) + Glycerol 3-phosphate → CMP + H+ + Phosphatidylglycerophosphate (12-methyltridecanoyl, iso-C14)  (cytosol)
   Genes: ECD227_RS15510

109. isotetradecanoyl-Phosphatidylglycerophosphate phosphohydrolase (PGPPI14), EC 3.1.3.27
   H2O + Phosphatidylglycerophosphate (12-methyltridecanoyl, iso-C14) → Phosphatidylglycerol (12-methyltridecanoyl, iso-C14) + phosphate  (cytosol)
   Genes: ECD227_RS09045 or ECD227_RS13190

110. isotetradecanoyl-CDPdiacylglycerol-serine O-phosphatidyltransferase (PSSAI14), EC 2.7.8.8
   CDP-1,2-diisotetradecanoylglycerol (12-methyl-tridecanoyl, iso-C14) + L-serine → CMP + H+ + Phosphatidylserine (12-methyl-tridecanoyl, iso-C14)  (cytosol)
   Genes: ECD227_RS18550

111. isotetradecanoyl-phosphatidylserine decarboxylase (PSDI14), EC 4.1.1.65
   H+ + Phosphatidylserine (12-methyl-tridecanoyl, iso-C14) → CO2 + Phosphatidylethanolamine (12-methyl-tridecanoyl, iso-C14)  (cytosol)
   Genes: ECD227_RS02230

112. isopentadecanoyl-glycerol-3-phosphate O-acyltransferase (G3PATI15), EC 2.3.1.15
   Glycerol 3-phosphate + H+ + fa3coa,Iso-C15:0 CoA Isopentadecanoyl-CoA → 1-isopentadecanoyl-sn-glycerol 3-phosphate (13-methyl-tetradecanoyl, iso-C15) + CoA  (cytosol)
   Genes: ECD227_RS02590 or (ECD227_RS07490 and ECD227_RS12435)

113. isopentadecanoyl-1-acylglycerol-3-phosphate O-acyltransferase (ACOAAGPATI15), EC 2.3.1.51
   1-isopentadecanoyl-sn-glycerol 3-phosphate (13-methyl-tetradecanoyl, iso-C15) + fa3coa,Iso-C15:0 CoA Isopentadecanoyl-CoA → CoA + H+ + 1,2-diisopentadecanoyl-sn-glycerol 3-phosphate (13-methyl-tetradecanoyl, iso-C15)  (cytosol)
   Genes: ECD227_RS07685

114. isopentadecanoyl-phosphatidate cytidylyltransferase (DASYNI15), EC 2.7.7.41
   CTP + H+ + 1,2-diisopentadecanoyl-sn-glycerol 3-phosphate (13-methyl-tetradecanoyl, iso-C15) → CDP-1,2-diisopentadecanoylglycerol (13-methyl-tetradecanoyl, iso-C15) + Diphosphate  (cytosol)
   Genes: ECD227_RS19680

115. isopentadecanoyl-CDPdiacylglycerolsn-glycerol-3-phosphate 3-phosphatidyltransferase (PGSAI15), EC 2.7.8.5
   CDP-1,2-diisopentadecanoylglycerol (13-methyl-tetradecanoyl, iso-C15) + Glycerol 3-phosphate → CMP + H+ + Phosphatidylglycerophosphate (13-methyltetradecanoyl, iso-C15)  (cytosol)
   Genes: ECD227_RS15510

116. isopentadecanoyl-Phosphatidylglycerophosphate phosphohydrolase (PGPPI15), EC 3.1.3.27
   H2O + Phosphatidylglycerophosphate (13-methyltetradecanoyl, iso-C15) → Phosphatidylglycerol (13-methyltetradecanoyl, iso-C15) + phosphate  (cytosol)
   Genes: ECD227_RS09045 or ECD227_RS13190

117. isopentadecanoyl-CDPdiacylglycerol-serine O-phosphatidyltransferase (PSSAI15), EC 2.7.8.8
   CDP-1,2-diisopentadecanoylglycerol (13-methyl-tetradecanoyl, iso-C15) + L-serine → CMP + H+ + Phosphatidylserine (13-methyl-tetradecanoyl, iso-C15)  (cytosol)
   Genes: ECD227_RS18550

118. isopentadecanoyl-phosphatidylserine decarboxylase (PSDI15), EC 4.1.1.65
   H+ + Phosphatidylserine (13-methyl-tetradecanoyl, iso-C15) → CO2 + Phosphatidylethanolamine (13-methyl-tetradecanoyl, iso-C15)  (cytosol)
   Genes: ECD227_RS02230

119. isohexadecanoyl-glycerol-3-phosphate O-acyltransferase (G3PATI16), EC 2.3.1.15
   Glycerol 3-phosphate + H+ + fa6coa,Iso-C16:0 CoA Isohexadecanoyl-CoA → 1-isohexadecanoyl-sn-glycerol 3-phosphate (14-methyl-pentadecanoyl, iso-C16) + CoA  (cytosol)
   Genes: ECD227_RS02590 or (ECD227_RS07490 and ECD227_RS12435)

120. isohexadecanoyl-1-acylglycerol-3-phosphate O-acyltransferase (ACOAAGPATI16), EC 2.3.1.51
   1-isohexadecanoyl-sn-glycerol 3-phosphate (14-methyl-pentadecanoyl, iso-C16) + fa6coa,Iso-C16:0 CoA Isohexadecanoyl-CoA → CoA + H+ + 1,2-diisohexadecanoyl-sn-glycerol 3-phosphate (14-methyl-pentadecanoyl, iso-C16)  (cytosol)
   Genes: ECD227_RS07685

121. isohexadecanoyl-phosphatidate cytidylyltransferase (DASYNI16), EC 2.7.7.41
   CTP + H+ + 1,2-diisohexadecanoyl-sn-glycerol 3-phosphate (14-methyl-pentadecanoyl, iso-C16) → CDP-1,2-diisohexadecanoylglycerol (14-methyl-pentadecanoyl, iso-C16) + Diphosphate  (cytosol)
   Genes: ECD227_RS19680

122. isohexadecanoyl-CDPdiacylglycerolsn-glycerol-3-phosphate 3-phosphatidyltransferase (PGSAI16), EC 2.7.8.5
   CDP-1,2-diisohexadecanoylglycerol (14-methyl-pentadecanoyl, iso-C16) + Glycerol 3-phosphate → CMP + H+ + Phosphatidylglycerophosphate (14-methylpentadecanoyl, iso-C16)  (cytosol)
   Genes: ECD227_RS15510

123. isohexadecanoyl-Phosphatidylglycerophosphate phosphohydrolase (PGPPI16), EC 3.1.3.27
   H2O + Phosphatidylglycerophosphate (14-methylpentadecanoyl, iso-C16) → Phosphatidylglycerol (14-methylpentadecanoyl, iso-C16) + phosphate  (cytosol)
   Genes: ECD227_RS09045 or ECD227_RS13190

124. isohexadecanoyl-CDPdiacylglycerol-serine O-phosphatidyltransferase (PSSAI16), EC 2.7.8.8
   CDP-1,2-diisohexadecanoylglycerol (14-methyl-pentadecanoyl, iso-C16) + L-serine → CMP + H+ + Phosphatidylserine (14-methyl-pentadecanoyl, iso-C16)  (cytosol)
   Genes: ECD227_RS18550

125. isohexadecanoyl-phosphatidylserine decarboxylase (PSDI16), EC 4.1.1.65
   H+ + Phosphatidylserine (14-methyl-pentadecanoyl, iso-C16) → CO2 + Phosphatidylethanolamine (14-methyl-pentadecanoyl, iso-C16)  (cytosol)
   Genes: ECD227_RS02230

126. isoheptadecanoyl-glycerol-3-phosphate O-acyltransferase (G3PATI17), EC 2.3.1.15
   Glycerol 3-phosphate + fa11coa, Iso-C17:0 CoA Isoheptadecanoyl-CoA → 1-isoheptadecanoyl-sn-glycerol 3-phosphate (15-methyl-hexadecanoyl, iso-C17) + CoA  (cytosol)
   Genes: ECD227_RS02590 or (ECD227_RS12435 and ECD227_RS07490)

127. isoheptadecanoyl-1-acylglycerol-3-phosphate O-acyltransferase (ACOAAGPATI17), EC 2.3.1.51
   1-isoheptadecanoyl-sn-glycerol 3-phosphate (15-methyl-hexadecanoyl, iso-C17) + fa11coa, Iso-C17:0 CoA Isoheptadecanoyl-CoA → CoA + 1,2-diisoheptadecanoyl-sn-glycerol 3-phosphate (15-methyl-hexadecanoyl, iso-C17)  (cytosol)
   Genes: ECD227_RS07685

128. isoheptadecanoyl-phosphatidate cytidylyltransferase (DASYNI17), EC 2.7.7.41
   CTP + H+ + 1,2-diisoheptadecanoyl-sn-glycerol 3-phosphate (15-methyl-hexadecanoyl, iso-C17) → CDP-1,2-diisoheptadecanoylglycerol (15-methyl-hexadecanoyl, iso-C17) + Diphosphate  (cytosol)
   Genes: ECD227_RS19680

129. isoheptadecanoyl-CDPdiacylglycerolsn-glycerol-3-phosphate 3-phosphatidyltransferase (PGSAI17), EC 2.7.8.5
   CDP-1,2-diisoheptadecanoylglycerol (15-methyl-hexadecanoyl, iso-C17) + Glycerol 3-phosphate → CMP + H+ + Phosphatidylglycerophosphate (15-methyl-hexadecanoyl, iso-C17)  (cytosol)
   Genes: ECD227_RS15510

130. isoheptadecanoyl-Phosphatidylglycerophosphate phosphohydrolase (PGPPI17), EC 3.1.3.27
   H2O + Phosphatidylglycerophosphate (15-methyl-hexadecanoyl, iso-C17) → Phosphatidylglycerol (15-methyl-hexadecanoyl, iso-C17) + phosphate  (cytosol)
   Genes: ECD227_RS09045 or ECD227_RS13190

131. isoheptadecanoyl-CDPdiacylglycerol-serine O-phosphatidyltransferase (PSSAI17), EC 2.7.8.8
   CDP-1,2-diisoheptadecanoylglycerol (15-methyl-hexadecanoyl, iso-C17) + L-serine → CMP + H+ + Phosphatidylserine (15-methyl-hexadecanoyl, iso-C17)  (cytosol)
   Genes: ECD227_RS18550

132. isoheptadecanoyl-phosphatidylserine decarboxylase (PSDI17), EC 4.1.1.65
   H+ + Phosphatidylserine (15-methyl-hexadecanoyl, iso-C17) → CO2 + Phosphatidylethanolamine (15-methyl-hexadecanoyl, iso-C17)  (cytosol)
   Genes: ECD227_RS02230

133. glycerol-3-phosphate dehydrogenase (NADP) (G3PD2), EC 1.1.1.94
   Glycerol 3-phosphate + NADP+ → Dihydroxyacetone phosphate + H+ + NADPH  (cytosol)
   Genes: ECD227_RS04865

134. glycerol-3-phosphate dehydrogenase (ubiquinone-8) (G3PD5), EC 1.1.99.5
   Glycerol 3-phosphate + Ubiquinone-8 → Dihydroxyacetone phosphate + Ubiquinol-8  (cytosol)
   Genes: ECD227_RS05770 or (ECD227_RS16705 and ECD227_RS16700)

135. glycerol-3-phosphate dehydrogenase (menaquinone-8) (G3PD6), EC 1.1.99.5
   Glycerol 3-phosphate + Menaquinone 8 → Dihydroxyacetone phosphate + Menaquinol 8  (cytosol)
   Genes: ECD227_RS05770 or (ECD227_RS16700 and ECD227_RS16705)

136. glycerol-3-phosphate dehydrogenase (demethylmenaquinone-8) (G3PD7), EC 1.1.99.5
   2-Demethylmenaquinone 8 + Glycerol 3-phosphate → 2-Demethylmenaquinol 8 + Dihydroxyacetone phosphate  (cytosol)
   Genes: ECD227_RS05770 or (ECD227_RS16700 and ECD227_RS16705)

137. glycerol 3 phosphate dehydrogenase FAD irreversible (G3PD8i)
   FAD + Glycerol 3-phosphate → Dihydroxyacetone phosphate + FADH2  (cytosol)
   Genes: ECD227_RS16705 or ECD227_RS05770 or ECD227_RS16700

138. Phosphatidylserine syntase (n-C14:0) (PSSA140), EC 2.7.8.8
   CDP-1,2-ditetradecanoylglycerol + L-serine → CMP + H+ + phosphatidylserine (ditetradecanoyl, n-C14:0)  (cytosol)
   Genes: ECD227_RS18550

139. Phosphatidylserine decarboxylase (n-C14:0) (PSD140), EC 4.1.1.65
   H+ + phosphatidylserine (ditetradecanoyl, n-C14:0) → CO2 + phosphatidylethanolamine (ditetradecanoyl, n-C14:0)  (cytosol)
   Genes: ECD227_RS02230

140. 6-carboxyhexanoate-CoA ligase (CHCOAL), EC 6.2.1.14
   ATP + CoA + Pimelate → AMP + Pimeloyl-CoA + Diphosphate  (cytosol)

141. diacylglycerol kinase (n-C12:0) (DAGK120), EC 2.7.1.107
   1,2-Diacyl-sn-glycerol (didodecanoyl, n-C12:0) + ATP → ADP + H+ + 1,2-didodecanoyl-sn-glycerol 3-phosphate  (cytosol)
   Genes: ECD227_RS02585

142. diacylglycerol kinase (n-C14:0) (DAGK140), EC 2.7.1.107
   1,2-Diacyl-sn-glycerol (ditetradecanoyl, n-C14:0) + ATP → ADP + H+ + 1,2-ditetradecanoyl-sn-glycerol 3-phosphate  (cytosol)
   Genes: ECD227_RS02585

143. diacylglycerol kinase (n-C14:1) (DAGK141), EC 2.7.1.107
   1,2-Diacyl-sn-glycerol (ditetradec-7-enoyl, n-C14:1) + ATP → ADP + H+ + 1,2-ditetradec-7-enoyl-sn-glycerol 3-phosphate  (cytosol)
   Genes: ECD227_RS02585

144. diacylglycerol kinase (n-C16:0) (DAGK160), EC 2.7.1.107
   1,2-Diacyl-sn-glycerol (dihexadecanoyl, n-C16:0) + ATP → ADP + H+ + 1,2-dihexadecanoyl-sn-glycerol 3-phosphate  (cytosol)
   Genes: ECD227_RS02585

145. diacylglycerol kinase (n-C16:1) (DAGK161), EC 2.7.1.107
   1,2-Diacyl-sn-glycerol (dihexadec-9-enoyl, n-C16:1) + ATP → ADP + H+ + 1,2-dihexadec-9-enoyl-sn-glycerol 3-phosphate  (cytosol)
   Genes: ECD227_RS02585

146. diacylglycerol kinase (n-C18:0) (DAGK180), EC 2.7.1.107
   1,2-Diacyl-sn-glycerol (dioctadecanoyl, n-C18:0) + ATP → ADP + H+ + 1,2-dioctadecanoyl-sn-glycerol 3-phosphate  (cytosol)
   Genes: ECD227_RS02585

147. diacylglycerol kinase (n-C18:1) (DAGK181), EC 2.7.1.107
   1,2-Diacyl-sn-glycerol (dioctadec-11-enoyl, n-C18:1) + ATP → ADP + H+ + 1,2-dioctadec-11-enoyl-sn-glycerol 3-phosphate  (cytosol)
   Genes: ECD227_RS02585

148. Glycerophosphodiester Phosphodiesterase (Glycerophosphocholine) (GPDDA1), EC 3.1.4.2, 3.1.4.46
   sn-Glycero-3-phosphocholine + H2O → Choline + Glycerol 3-phosphate + H+  (cytosol)
   Genes: ECD227_RS05660 or ECD227_RS16690

149. anteisoheptadecanoyl-Diacylglycerol kinase (IAHDGK), EC 2.7.1.107
   1,2-Dianteisoheptadecanoyl-sn-glycerol + ATP → ADP + H+ + 1,2-dianteisoheptadecanoyl-sn-glycerol 3-phosphate (14-methyl-hexadecanoyl, anteiso-C17)  (cytosol)
   Genes: ECD227_RS02585

150. anteisopentadecanoyl-Diacylglycerol kinase (IAPDGK), EC 2.7.1.107
   1,2-Dianteisopentadecanoyl-sn-glycerol + ATP → ADP + H+ + 1,2-dianteisopentadecanoyl-sn-glycerol 3-phosphate (12-methyl-tetradecanoyl, anteiso-C15)  (cytosol)
   Genes: ECD227_RS02585

151. isoheptadecanoyl-Diacylglycerol kinase (IHDGK), EC 2.7.1.107
   1,2-Diisoheptadecanoyl-sn-glycerol + ATP → ADP + H+ + 1,2-diisoheptadecanoyl-sn-glycerol 3-phosphate (15-methyl-hexadecanoyl, iso-C17)  (cytosol)
   Genes: ECD227_RS02585

152. isohexadecanoyl-Diacylglycerol kinase (IHXDGK), EC 2.7.1.107
   1,2-Diisohexadecanoyl-sn-glycerol + ATP → ADP + H+ + 1,2-diisohexadecanoyl-sn-glycerol 3-phosphate (14-methyl-pentadecanoyl, iso-C16)  (cytosol)
   Genes: ECD227_RS02585

153. isopentadecanoyl-Diacylglycerol kinase (IPDGK), EC 2.7.1.107
   1,2-Diisopentadecanoyl-sn-glycerol + ATP → ADP + H+ + 1,2-diisopentadecanoyl-sn-glycerol 3-phosphate (13-methyl-tetradecanoyl, iso-C15)  (cytosol)
   Genes: ECD227_RS02585

154. isotetradecanoyl-Diacylglycerol kinase (ITDGK), EC 2.7.1.107
   1,2-Diisotetradecanoyl-sn-glycerol + ATP → ADP + H+ + 1,2-diisotetradecanoyl-sn-glycerol 3-phosphate (12-methyl-tridecanoyl, iso-C14)  (cytosol)
   Genes: ECD227_RS02585

155. Lysophospholipase L1 (2-acylglycerophosphoethanolamine, n-C12:0) (LPLIPAL1E120), EC 3.1.1.5
   1-Acyl-sn-glycero-3-phosphoethanolamine (n-C12:0) + H2O → laurate + sn-Glycero-3-phosphoethanolamine + H+  (cytosol)
   Genes: ECD227_RS04630

156. Glycerophosphodiester phosphodiesterase (Glycerophosphoethanolamine) (GPDDA2), EC 3.1.4.46
   sn-Glycero-3-phosphoethanolamine + H2O → Ethanolamine + Glycerol 3-phosphate + H+  (cytosol)
   Genes: ECD227_RS05660 or ECD227_RS16690

157. Lysophospholipase L1 (2-acylglycerophosphoethanolamine, n-C14:0) (LPLIPAL1E140), EC 3.1.1.5
   1-Acyl-sn-glycero-3-phosphoethanolamine (n-C14:0) + H2O → sn-Glycero-3-phosphoethanolamine + H+ + tetradecanoate (n-C14:0)  (cytosol)
   Genes: ECD227_RS04630

158. Lysophospholipase L1 (2-acylglycerophosphoethanolamine, n-C14:1) (LPLIPAL1E141), EC 3.1.1.5
   1-Acyl-sn-glycero-3-phosphoethanolamine (n-C14:1) + H2O → sn-Glycero-3-phosphoethanolamine + H+ + tetradecenoate (n-C14:1)  (cytosol)
   Genes: ECD227_RS04630

159. Lysophospholipase L1 (2-acylglycerophosphoethanolamine, n-C16:0) (LPLIPAL1E160), EC 3.1.1.5
   1-Acyl-sn-glycero-3-phosphoethanolamine (n-C16:0) + H2O → sn-Glycero-3-phosphoethanolamine + H+ + Hexadecanoate (n-C16:0)  (cytosol)
   Genes: ECD227_RS04630

160. Lysophospholipase L1 (2-acylglycerophosphoethanolamine, n-C16:1) (LPLIPAL1E161), EC 3.1.1.5
   1-Acyl-sn-glycero-3-phosphoethanolamine (n-C16:1) + H2O → sn-Glycero-3-phosphoethanolamine + H+ + Hexadecenoate (n-C16:1)  (cytosol)
   Genes: ECD227_RS04630

161. Lysophospholipase L1 (2-acylglycerophosphoethanolamine, n-C18:0) (LPLIPAL1E180), EC 3.1.1.5
   1-Acyl-sn-glycero-3-phosphoethanolamine (n-C18:0) + H2O → sn-Glycero-3-phosphoethanolamine + H+ + octadecanoate (n-C18:0)  (cytosol)
   Genes: ECD227_RS04630

162. Lysophospholipase L1 (2-acylglycerophosphoethanolamine, n-C18:1) (LPLIPAL1E181), EC 3.1.1.5
   1-Acyl-sn-glycero-3-phosphoethanolamine (n-C18:1) + H2O → sn-Glycero-3-phosphoethanolamine + H+ + octadecenoate (n-C18:1)  (cytosol)
   Genes: ECD227_RS04630

163. Lysophospholipase L1 (2-acylglycerophosphoglycerol, n-C12:0) (LPLIPAL1G120), EC 3.1.1.5
   1-Acyl-sn-glycero-3-phosphoglycerol (n-C12:0) + H2O → laurate + Glycerophosphoglycerol + H+  (cytosol)
   Genes: ECD227_RS04630

164. Glycerophosphodiester phosphodiesterase (Glycerophosphoglycerol) (GPDDA4), EC 3.1.4.46
   Glycerophosphoglycerol + H2O → Glycerol 3-phosphate + Glycerol + H+  (cytosol)
   Genes: ECD227_RS05660 or ECD227_RS16690

165. Lysophospholipase L1 (2-acylglycerophosphoglycerol, n-C14:0) (LPLIPAL1G140), EC 3.1.1.5
   1-Acyl-sn-glycero-3-phosphoglycerol (n-C14:0) + H2O → Glycerophosphoglycerol + H+ + tetradecanoate (n-C14:0)  (cytosol)
   Genes: ECD227_RS04630

166. Lysophospholipase L1 (2-acylglycerophosphoglycerol, n-C14:1) (LPLIPAL1G141), EC 3.1.1.5
   1-Acyl-sn-glycero-3-phosphoglycerol (n-C14:1) + H2O → Glycerophosphoglycerol + H+ + tetradecenoate (n-C14:1)  (cytosol)
   Genes: ECD227_RS04630

167. Lysophospholipase L1 (2-acylglycerophosphoglycerol, n-C16:0) (LPLIPAL1G160), EC 3.1.1.5
   1-Acyl-sn-glycero-3-phosphoglycerol (n-C16:0) + H2O → Glycerophosphoglycerol + H+ + Hexadecanoate (n-C16:0)  (cytosol)
   Genes: ECD227_RS04630

168. Lysophospholipase L1 (2-acylglycerophosphoglycerol, n-C16:1) (LPLIPAL1G161), EC 3.1.1.5
   1-Acyl-sn-glycero-3-phosphoglycerol (n-C16:1) + H2O → Glycerophosphoglycerol + H+ + Hexadecenoate (n-C16:1)  (cytosol)
   Genes: ECD227_RS04630

169. Lysophospholipase L1 (2-acylglycerophosphoglycerol, n-C18:0) (LPLIPAL1G180), EC 3.1.1.5
   1-Acyl-sn-glycero-3-phosphoglycerol (n-C18:0) + H2O → Glycerophosphoglycerol + H+ + octadecanoate (n-C18:0)  (cytosol)
   Genes: ECD227_RS04630

170. Lysophospholipase L1 (2-acylglycerophosphoglycerol, n-C18:1) (LPLIPAL1G181), EC 3.1.1.5
   1-Acyl-sn-glycero-3-phosphoglycerol (n-C18:1) + H2O → Glycerophosphoglycerol + H+ + octadecenoate (n-C18:1)  (cytosol)
   Genes: ECD227_RS04630

171. Lysophospholipase L2 (2-acylglycerophosphotidate, n-C12:0) (LPLIPAL2A120), EC 3.1.1.5
   2-dodecanoyl-sn-glycerol 3-phosphate + H2O → laurate + Glycerol 3-phosphate + 2 H+  (cytosol)
   Genes: ECD227_RS04630

172. Lysophospholipase L2 (2-acylglycerophosphotidate, n-C14:0) (LPLIPAL2A140), EC 3.1.1.5
   2-tetradecanoyl-sn-glycerol 3-phosphate + H2O → Glycerol 3-phosphate + 2 H+ + tetradecanoate (n-C14:0)  (cytosol)
   Genes: ECD227_RS04630

173. Lysophospholipase L2 (2-acylglycerophosphotidate, n-C14:1) (LPLIPAL2A141), EC 3.1.1.5
   2-tetradec-7-enoyl-sn-glycerol 3-phosphate + H2O → Glycerol 3-phosphate + 2 H+ + tetradecenoate (n-C14:1)  (cytosol)
   Genes: ECD227_RS04630

174. Lysophospholipase L2 (2-acylglycerophosphotidate, n-C16:0) (LPLIPAL2A160), EC 3.1.1.5
   2-hexadecanoyl-sn-glycerol 3-phosphate + H2O → Glycerol 3-phosphate + 2 H+ + Hexadecanoate (n-C16:0)  (cytosol)
   Genes: ECD227_RS04630

175. Lysophospholipase L2 (2-acylglycerophosphotidate, n-C16:1) (LPLIPAL2A161), EC 3.1.1.5
   2-hexadec-9-enoyl-sn-glycerol 3-phosphate + H2O → Glycerol 3-phosphate + 2 H+ + Hexadecenoate (n-C16:1)  (cytosol)
   Genes: ECD227_RS04630

176. Lysophospholipase L2 (2-acylglycerophosphotidate, n-C18:0) (LPLIPAL2A180), EC 3.1.1.5
   2-octadecanoyl-sn-glycerol 3-phosphate + H2O → Glycerol 3-phosphate + 2 H+ + octadecanoate (n-C18:0)  (cytosol)
   Genes: ECD227_RS04630

177. Lysophospholipase L2 (2-acylglycerophosphotidate, n-C18:1) (LPLIPAL2A181), EC 3.1.1.5
   2-octadec-11-enoyl-sn-glycerol 3-phosphate + H2O → Glycerol 3-phosphate + 2 H+ + octadecenoate (n-C18:1)  (cytosol)
   Genes: ECD227_RS04630

178. Lysophospholipase L2 (2-acylglycerophosphoethanolamine, n-C12:0) (LPLIPAL2E120), EC 3.1.1.5
   2-Acyl-sn-glycero-3-phosphoethanolamine (n-C12:0) + H2O → laurate + sn-Glycero-3-phosphoethanolamine + H+  (cytosol)
   Genes: ECD227_RS04630

179. Lysophospholipase L2 (2-acylglycerophosphoethanolamine, n-C14:0) (LPLIPAL2E140), EC 3.1.1.5
   2-Acyl-sn-glycero-3-phosphoethanolamine (n-C14:0) + H2O → sn-Glycero-3-phosphoethanolamine + H+ + tetradecanoate (n-C14:0)  (cytosol)
   Genes: ECD227_RS04630

180. Lysophospholipase L2 (2-acylglycerophosphoethanolamine, n-C14:1) (LPLIPAL2E141), EC 3.1.1.5
   2-Acyl-sn-glycero-3-phosphoethanolamine (n-C14:1) + H2O → sn-Glycero-3-phosphoethanolamine + H+ + tetradecenoate (n-C14:1)  (cytosol)
   Genes: ECD227_RS04630

181. Lysophospholipase L2 (2-acylglycerophosphoethanolamine, n-C16:0) (LPLIPAL2E160), EC 3.1.1.5
   2-Acyl-sn-glycero-3-phosphoethanolamine (n-C16:0) + H2O → sn-Glycero-3-phosphoethanolamine + H+ + Hexadecanoate (n-C16:0)  (cytosol)
   Genes: ECD227_RS04630

182. Lysophospholipase L2 (2-acylglycerophosphoethanolamine, n-C16:1) (LPLIPAL2E161), EC 3.1.1.5
   2-Acyl-sn-glycero-3-phosphoethanolamine (n-C16:1) + H2O → sn-Glycero-3-phosphoethanolamine + H+ + Hexadecenoate (n-C16:1)  (cytosol)
   Genes: ECD227_RS04630

183. Lysophospholipase L2 (2-acylglycerophosphoethanolamine, n-C18:0) (LPLIPAL2E180), EC 3.1.1.5
   2-Acyl-sn-glycero-3-phosphoethanolamine (n-C18:0) + H2O → sn-Glycero-3-phosphoethanolamine + H+ + octadecanoate (n-C18:0)  (cytosol)
   Genes: ECD227_RS04630

184. Lysophospholipase L2 (2-acylglycerophosphoethanolamine, n-C18:1) (LPLIPAL2E181), EC 3.1.1.5
   2-Acyl-sn-glycero-3-phosphoethanolamine (n-C18:1) + H2O → sn-Glycero-3-phosphoethanolamine + H+ + octadecenoate (n-C18:1)  (cytosol)
   Genes: ECD227_RS04630

185. Lysophospholipase L2 (2-acylglycerophosphoglycerol, n-C12:0) (LPLIPAL2G120), EC 3.1.1.5
   2-Acyl-sn-glycero-3-phosphoglycerol (n-C12:0) + H2O → laurate + Glycerophosphoglycerol + H+  (cytosol)
   Genes: ECD227_RS04630

186. Lysophospholipase L2 (2-acylglycerophosphoglycerol, n-C14:0) (LPLIPAL2G140), EC 3.1.1.5
   2-Acyl-sn-glycero-3-phosphoglycerol (n-C14:0) + H2O → Glycerophosphoglycerol + H+ + tetradecanoate (n-C14:0)  (cytosol)
   Genes: ECD227_RS04630

187. Lysophospholipase L2 (2-acylglycerophosphoglycerol, n-C14:1) (LPLIPAL2G141), EC 3.1.1.5
   2-Acyl-sn-glycero-3-phosphoglycerol (n-C14:1) + H2O → Glycerophosphoglycerol + H+ + tetradecenoate (n-C14:1)  (cytosol)
   Genes: ECD227_RS04630

188. Lysophospholipase L2 (2-acylglycerophosphoglycerol, n-C16:0) (LPLIPAL2G160), EC 3.1.1.5
   2-Acyl-sn-glycero-3-phosphoglycerol (n-C16:0) + H2O → Glycerophosphoglycerol + H+ + Hexadecanoate (n-C16:0)  (cytosol)
   Genes: ECD227_RS04630

189. Lysophospholipase L2 (2-acylglycerophosphoglycerol, n-C16:1) (LPLIPAL2G161), EC 3.1.1.5
   2-Acyl-sn-glycero-3-phosphoglycerol (n-C16:1) + H2O → Glycerophosphoglycerol + H+ + Hexadecenoate (n-C16:1)  (cytosol)
   Genes: ECD227_RS04630

190. Lysophospholipase L2 (2-acylglycerophosphoglycerol, n-C18:0) (LPLIPAL2G180), EC 3.1.1.5
   2-Acyl-sn-glycero-3-phosphoglycerol (n-C18:0) + H2O → Glycerophosphoglycerol + H+ + octadecanoate (n-C18:0)  (cytosol)
   Genes: ECD227_RS04630

191. Lysophospholipase L2 (2-acylglycerophosphoglycerol, n-C18:1) (LPLIPAL2G181), EC 3.1.1.5
   2-Acyl-sn-glycero-3-phosphoglycerol (n-C18:1) + H2O → Glycerophosphoglycerol + H+ + octadecenoate (n-C18:1)  (cytosol)
   Genes: ECD227_RS04630